One subsystem of AGORA 1.03 Atopobium minutum 10063974, a genome-scale metabolic model of Atopobium minutum 10063974: 6 reactions and 3 genes.

1. Amylomaltase (maltotriose), EC 2.4.1.25
   Maltose + maltotriose -> D-glucose + Maltotetraose  (cytosol)
   Genes: g.32451.CDS.330

2. Amylomaltase (maltotetraose), EC 2.4.1.25
   Maltose + Maltotetraose -> D-glucose + maltopentaose  (cytosol)
   Genes: g.32451.CDS.330

3. Amylomaltase (maltopentaose), EC 2.4.1.25
   Maltose + maltopentaose -> D-glucose + Maltohexaose  (cytosol)
   Genes: g.32451.CDS.330

4. Amylomaltase (maltohexaose), EC 2.4.1.25
   Maltose + Maltohexaose -> D-glucose + maltoheptaose  (cytosol)
   Genes: g.32451.CDS.330

5. glycogen synthase (ADPGlc), EC 2.4.1.21
   ADP alpha-D-glucoside(2-) -> ADP + Glycogen + H+  (cytosol)
   Genes: g.32451.CDS.337

6. glycogen phosphorylase
   Glycogen + phosphate -> D-Glucose 1-phosphate  (cytosol)
   Genes: g.32451.CDS.541

Subsystem: Starch and sucrose metabolism